Carotenoid biosynthesis in an organism or community that the file does not name
Subsystem of Gonzalez2010_N_pharaonis_metabolism (ankueken/network_reduction_by_balanced_complexes), a genome-scale metabolic model of an organism or community that the file does not name. It holds 16 reactions.
The model file names no subsystems; reactions are grouped by the subsystem or pathway that their identifiers have in BiGG, VMH, KEGG or MetaCyc, so a group may be only a fragment of its pathway.

- zeta-Carotene -> Neurosporene + Hydrogen in the intracellular. 1.14.99.30, no gene assigned.
- Neurosporene + Hydrogen -> zeta-Carotene in the intracellular. 1.14.99.30, no gene assigned.
- zeta-Carotene + 2 H+ -> Phytofluene in the intracellular. CrtI, no gene assigned.
- Phytofluene -> zeta-Carotene + 2 H+ in the intracellular. CrtI, no gene assigned.
- Phytofluene + Hydrogen -> Phytoene in the intracellular. CrtI, no gene assigned.
- Phytoene -> Phytofluene + Hydrogen in the intracellular. CrtI, no gene assigned.
- Pyrophosphate + NADP+ + Phytoene + 2 H+ -> NADPH + Prephytoene diphosphate in the intracellular. Prephytoene diphosphate:geranylgeranyl-diphosphate, no gene assigned.
- NADPH + Prephytoene diphosphate -> Pyrophosphate + NADP+ + Phytoene + 2 H+ in the intracellular. Prephytoene diphosphate:geranylgeranyl-diphosphate, no gene assigned.
- Pyrophosphate + Prephytoene diphosphate + H+ -> 2 Geranylgeranyl diphosphate in the intracellular. Geranylgeranyl-diphosphate:geranylgeranyl-diphosphate, no gene assigned.
- 2 Geranylgeranyl diphosphate -> Pyrophosphate + Prephytoene diphosphate + H+ in the intracellular. Geranylgeranyl-diphosphate:geranylgeranyl-diphosphate, no gene assigned.
- NADPH + Oxygen + Neurosporene + H+ -> 2 H2O + NADP+ + Lycopene in the intracellular. Neurosporene, hydrogen-donor:oxygen oxidoreductase, no gene assigned.
- Lycopene -> gamma-Carotene in the intracellular. Lycopene cyclase, no gene assigned.
- NADPH + gamma-Carotene -> NADP+ + H+ + beta-Carotene in the intracellular. Lycopene cyclase, no gene assigned.
- NADP+ + H+ + beta-Carotene -> NADPH + gamma-Carotene in the intracellular. Lycopene cyclase, no gene assigned.
- gamma-Carotene -> Lycopene in the intracellular. Lycopene cyclase, no gene assigned.
- 2 H2O + NADP+ + Lycopene -> NADPH + Oxygen + Neurosporene + H+ in the intracellular. Neurosporene, hydrogen-donor:oxygen oxidoreductase, no gene assigned.